One carbon pool by folate in Veillonella parvula
Subsystem of 29466.62 (emmamglass/PATHGENN), a genome-scale metabolic model of Veillonella parvula. It holds 16 reactions and 10 genes.
The model file names no subsystems; reactions are grouped by the subsystem or pathway that their identifiers have in BiGG, VMH, KEGG or MetaCyc, so a group may be only a fragment of its pathway.
Identifiers like vpr:Vpar_0597 are KEGG genes, often of other species, which seem to stand in for this genome's matching genes.

reaction | equation | compartment | EC | gene rule | PMID
5-Formyltetrahydrofolate Cyclo-Ligase | 5-Formyltetrahydrofolate + ATP => 5-10-Methenyltetrahydrofolate + ADP + Phosphate | cytosol | 6.3.3.2 | vpr:Vpar_0597 | -
Methenyltetrahydrofolate Cyclohydrolase | H+ + 10-Formyltetrahydrofolate <=> H2O + 5-10-Methenyltetrahydrofolate | cytosol | 3.5.4.9 | vpr:Vpar_1519 | -
Methylenetetrahydrofolate Dehydrogenase (Nadp+) | NADPH + 5-10-Methenyltetrahydrofolate <=> NADP + 5-10-Methylenetetrahydrofolate | cytosol | 1.5.1.5 | vpr:Vpar_1519 | -
5-Methyltetrahydrofolate:Nad+ Oxidoreductase | 5-10-Methylenetetrahydrofolate + NADH + H+ <=> 5-Methyltetrahydrofolate + NAD | cytosol | 1.5.1.20 | vpr:Vpar_1851 or bbar:RHAL1_02630 | -
5,10-methylenetetrahydrofolate reductase (FADH)-(NADP) | NADPH + H+ + 5-10-Methylenetetrahydrofolate <=> NADP + 5-Methyltetrahydrofolate | cytosol | 1.5.1.20 | vpr:Vpar_1851 or bbar:RHAL1_02630 | -
5-Formiminotetrahydrofolate ammonia-lyase (cyclizing) | 5-Formiminotetrahydrofolate + 2 H+ <=> NH3 + 5-10-Methenyltetrahydrofolate | cytosol | 4.3.1.4 | acf:AciM339_1462 | -
N2-Formyl-N1-(5-phospho-D-ribosyl)glycinamide formyltransferase | N-Formyl-GAR + 2 H+ + Tetrahydrofolate <=> H2O + 5-10-Methenyltetrahydrofolate + GAR | cytosol | 2.1.2.2 | vpr:Vpar_0370 | -
5-Formyltetrahydrofolate:L-glutamate N-formiminotransferase | L-Glutamate + 5-Formyltetrahydrofolate => N-Formyl-L-glutamate + H+ + Tetrahydrofolate | cytosol | 2.1.2.5 | acf:AciM339_1462 | -
10-Formyltetrahydrofolate:L-methionyl-tRNA N-formyltransferase | 10-Formyltetrahydrofolate + L-Methionyl-tRNA <=> Tetrahydrofolate + N-Formylmethionyl-tRNA + H+ | cytosol | 2.1.2.9 | exm:U719_10860 or vpr:Vpar_0848 | -
Formate--Tetrahydrofolate Ligase | ATP + Formate + Tetrahydrofolate <=> ADP + Phosphate + 10-Formyltetrahydrofolate | cytosol | 6.3.4.3 | vpr:Vpar_1289 | -
5,6,7,8-Tetrahydrofolate:Nadp+ Oxidoreductase | Folate + 2 NADPH + 2 H+ <=> 2 NADP + Tetrahydrofolate | cytosol | 1.5.1.3 | vpr:Vpar_1384 | -
5,6,7,8-tetrahydrofolate:NADP+ oxidoreductase | NADP + Tetrahydrofolate <=> NADPH + H+ + Dihydrofolate | cytosol | 1.5.1.3 | vpr:Vpar_1384 | -
Dihydrofolate:NAD+ oxidoreductase | NAD + Dihydrofolate <=> NADH + H+ + Folate | cytosol | 1.5.1.3 | vpr:Vpar_1384 | -
5,6,7,8-Tetrahydrofolate:NAD+ oxidoreductase | 2 NAD + Tetrahydrofolate <=> 2 NADH + 2 H+ + Folate | cytosol | 1.5.1.3 | vpr:Vpar_1384 | -
Dihydrofolate:NADP+ oxidoreductase | NADP + Dihydrofolate <=> NADPH + H+ + Folate | cytosol | 1.5.1.3 | vpr:Vpar_1384 | -
5,6,7,8-Tetrahydrofolate:NAD+ oxidoreductase | NADH + H+ + Dihydrofolate <=> NAD + Tetrahydrofolate | cytosol | 1.5.1.3 | vpr:Vpar_1384 | -